Caprolactam degradation in Enterobacter cloacae subsp. cloacae ENHKU01
Subsystem of Path2Models BMID000000142798, a genome-scale metabolic model of Enterobacter cloacae subsp. cloacae ENHKU01. It holds 2 reactions and 4 genes.
The model assigns no subsystems; reactions are grouped by the KEGG pathway of their KEGG reaction, so a group may be only a fragment of its pathway. Arrows are two-way because the pipeline did not curate directions.

reaction | equation | compartment | EC | gene rule | PMID
MNXR60329_i: (3S)-3-hydroxyacyl-CoA hydro-lyase | H2O + 2,3-didehydroadipoyl-CoA ⇌ 3-hydroxyadipyl-CoA | intracellular | 4.2.1.17 | ECENHK_10330 or ECENHK_15745 or ECENHK_21130 | -
MNXR60328_i: (S)-3-hydroxyacyl-CoA:NAD+ oxidoreductase | H(+) + NADH(2-) + 3-oxoadipyl-CoA(5-) ⇌ 3-hydroxyadipyl-CoA + NAD(+) | intracellular | 1.1.1.157, 1.1.1.35 | ECENHK_10340 or ECENHK_15745 or ECENHK_21130 | -